tryptophan synthesis in Arabidopsis thaliana
Subsystem of Arnold2014_WT_Cntl_Loopless_Rmin (HAHerrmann/FluxSamplingCol0Fum2), a genome-scale metabolic model of Arabidopsis thaliana. It holds 6 reactions and 15 genes.

1. ANT synthase, EC 4.1.3.27
   Glutamine + Chorismate => Anthranilate + Pyruvate + Glutamate + H+, proton  (chloroplast)
   Genes: 2*(AT1G24807) and 2*(AT3G55870 or ASA1 or ASA2) Closed in the default model.

2. ANT PR-transferase, EC 2.4.2.18
   5-Phosphoribosyl 1-pyrophosphate + Anthranilate => 5-Phosphoribosyl-anthranilate + H+, proton + Diphosphate, Pyrophosphate  (chloroplast)
   Genes: TRP1 Closed in the default model.

3. Ind-GP synthase, EC 4.1.1.48
   1-(2-Carboxyphenylamino)-1-deoxy-D-ribulose 5-phosphate + H+, proton => CO2, carbon dioxide + H2O, water + Indole-glycerol 3-phosphate  (chloroplast)
   Genes: AT5G48220 or AT2G04400 Closed in the default model.

4. Ind-GP lyase, EC 4.1.2.8
   Indole-glycerol 3-phosphate => Indole + Glyceraldehyde 3-phosphate  (chloroplast)
   Genes: TSA1 or AT4G02610 Closed in the default model.

5. Trp synthase, EC 4.2.1.20, 4.2.1.222
   Indole + Serine => H2O, water + Tryptophan  (chloroplast)
   Genes: TSA1 and (TSB2 or TSB1) Closed in the default model.

6. PR-ANT isomerase, EC 5.3.1.24
   5-Phosphoribosyl-anthranilate => 1-(2-Carboxyphenylamino)-1-deoxy-D-ribulose 5-phosphate  (chloroplast)
   Genes: PAI2 or PAI3 or PAI1 Closed in the default model.